# Cardiolipin Biosynthesis CL(a-13:0/i-19:0/a-13:0/a-17:0) (SMP0047534, PW048440)

Organism: Homo sapiens
Category: Disease

## Reactions
1. NADH + Dihydroxyacetone phosphate + Hydrogen Ion => NAD + Glycerol 3-phosphate; catalysed by Glycerol-3-phosphate dehydrogenase [NAD(+)], cytoplasmic (GPD1)
2. Anteisotridecanoyl-CoA + Glycerol 3-phosphate => Coenzyme A + LPA(a-13:0/0:0); catalysed by Glycerol-3-phosphate acyltransferase 1, mitochondrial (GPAM)
3. LPA(a-13:0/0:0) + Isononadecanoyl-CoA => Coenzyme A + PA(a-13:0/i-19:0); catalysed by 1-acyl-sn-glycerol-3-phosphate acyltransferase epsilon (AGPAT5)
4. Cytidine triphosphate + PA(a-13:0/i-19:0) => CDP-DG(a-13:0/i-19:0) + Pyrophosphate; catalysed by Phosphatidate cytidylyltransferase 2 (CDS2); EC 2.7.7.41
5. CDP-DG(a-13:0/i-19:0) + Glycerol 3-phosphate => Cytidine monophosphate + PGP(a-13:0/i-19:0); catalysed by CDP-diacylglycerol--glycerol-3-phosphate 3-phosphatidyltransferase, mitochondrial (PGS1); EC 2.7.8.5
6. Water + PGP(a-13:0/i-19:0) => PG(a-13:0/i-19:0) + Phosphate; catalysed by Phosphatidylglycerophosphatase and protein-tyrosine phosphatase 1 (PTPMT1)
7. PG(a-13:0/i-19:0) + CDP-DG(a-13:0/a-17:0) => Cytidine monophosphate + CL(a-13:0/i-19:0/a-13:0/a-17:0); catalysed by Cardiolipin synthase (CRLS1)

## Linked pathways
Glycolysis via Dihydroxyacetone phosphate

## Proteins
Phosphatidate cytidylyltransferase 2 (CDS2, O95674); Cardiolipin synthase (CRLS1, Q9UJA2); CDP-diacylglycerol--glycerol-3-phosphate 3-phosphatidyltransferase, mitochondrial (PGS1, Q32NB8); Glycerol-3-phosphate acyltransferase 1, mitochondrial (GPAM, Q9HCL2); Glycerol-3-phosphate dehydrogenase [NAD(+)], cytoplasmic (GPD1, P21695); Phosphatidylglycerophosphatase and protein-tyrosine phosphatase 1 (PTPMT1, Q8WUK0); 1-acyl-sn-glycerol-3-phosphate acyltransferase epsilon (AGPAT5, Q9NUQ2)

## Metabolites
Anteisotridecanoyl-CoA; CDP-DG(a-13:0/a-17:0); CDP-DG(a-13:0/i-19:0); CL(a-13:0/i-19:0/a-13:0/a-17:0); Coenzyme A; Cytidine monophosphate; Cytidine triphosphate; Dihydroxyacetone phosphate; Glycerol 3-phosphate; Hydrogen Ion; Isononadecanoyl-CoA; LPA(a-13:0/0:0); NAD; NADH; PA(a-13:0/i-19:0); PG(a-13:0/i-19:0); PGP(a-13:0/i-19:0); Phosphate; Pyrophosphate; Water

## Summary
Cardiolipin (CL) is an important component of the inner mitochondrial membrane where it constitutes about 20% of the total lipid composition. It is essential for the optimal function of numerous enzymes that are involved in mitochondrial energy metabolism. (Wikipedia) Cardiolipin biosynthesis occurs mainly in the mitochondria, but there also exists an alternative synthesis route for CDP-diacylglycerol that takes place in the endoplasmic reticulum. This second route may supplement this pathway. All membrane-localized enzymes are coloured dark green in the image. First, dihydroxyacetone phosphate (or glycerone phosphate) from glycolysis is used by the cytosolic enzyme glycerol-3-phosphate dehydrogenase [NAD(+)] to synthesize sn-glycerol 3-phosphate. Second, the mitochondrial outer membrane enzyme glycerol-3-phosphate acyltransferase esterifies an acyl-group to the sn-1 position of sn-glycerol 3-phosphate to form 1-acyl-sn-glycerol 3-phosphate (lysophosphatidic acid or LPA). Third, the enzyme 1-acyl-sn-glycerol-3-phosphate acyltransferase converts LPA into phosphatidic acid (PA or 1,2-diacyl-sn-glycerol 3-phosphate) by esterifying an acyl-group to the sn-2 position of the glycerol backbone. PA is then transferred to the inner mitochondrial membrane to continue cardiolipin synthesis. Fourth, magnesium-dependent phosphatidate cytidylyltransferase catalyzes the conversion of PA into CDP-diacylglycerol. Fifth, CDP-diacylglycerol--glycerol-3-phosphate 3-phosphatidyltransferase synthesizes phosphatidylglycerophosphate (PGP). Sixth, phosphatidylglycerophosphatase and protein-tyrosine phosphatase dephosphorylates PGP to form phosphatidylglycerol (PG). Last, cardiolipin synthase catalyzes the synthesis of cardiolipin by transferring a phosphatidyl group from a second CDP-diacylglycerol to PG. It requires a divalent metal cation cofactor. Newly synthesized cardiolipins undergo remodeling, a process carried out by the enzyme tafazzin. A mutated tafazzin gene disrupts this post-synthetic remodeling and causes Barth syndrome (BTHS), an X-linked human disease (PMID: 16973164). BTHS patients seem to lack acyl specificity and consequently, many potential cardiolipin species can exist (PMID: 16226238).

## References
PMID 16678169, PMID 21173190, PMID 22409430, PMID 18238778, PMID 16460752, PMID 24549054, PMID 7772607, PMID 14702039, PMID 17974005